A KEGG organism pathway
Organism: Sulfurimonas lithotrophica (Prokaryotes > Bacteria > Campylobacterota > Sulfurimonas)
Genes are placed on KEGG's reference pathway by orthology. The organism may not use every step.

Reaction sequence 1:
(1) Pyruvate => (S)-2-Acetolactate. (S)-2-Acetolactate + CO2 <=> 2 Pyruvate (R00226, EC 2.2.1.6). Catalysed by acetolactate synthase I/II/III large subunit: FJR48_06190; acetolactate synthase I/III small subunit: ilvN (FJR48_06185).
(2) (S)-2-Acetolactate <=> 3-Hydroxy-3-methyl-2-oxobutanoic acid (R05071, EC 1.1.1.86). Catalysed by ketol-acid reductoisomerase: ilvC (FJR48_02210).
(3) 3-Hydroxy-3-methyl-2-oxobutanoic acid => (R)-2,3-Dihydroxy-3-methylbutanoate. (R)-2,3-Dihydroxy-3-methylbutanoate + NADP+ <=> 3-Hydroxy-3-methyl-2-oxobutanoic acid + NADPH + H+ (R04440, EC 1.1.1.86). Catalysed by ketol-acid reductoisomerase: ilvC.
  Alternative to steps 2-3: (S)-2-Acetolactate => (R)-2,3-Dihydroxy-3-methylbutanoate. (R)-2,3-Dihydroxy-3-methylbutanoate + NADP+ <=> (S)-2-Acetolactate + NADPH + H+ (R04439, EC 1.1.1.86). Catalysed by ketol-acid reductoisomerase: ilvC.
(4) (R)-2,3-Dihydroxy-3-methylbutanoate => 3-Methyl-2-oxobutanoic acid. (R)-2,3-Dihydroxy-3-methylbutanoate <=> 3-Methyl-2-oxobutanoic acid + H2O (R04441, EC 4.2.1.9). Catalysed by dihydroxy-acid dehydratase: ilvD (FJR48_11415).
(5) 3-Methyl-2-oxobutanoic acid <=> L-Valine. L-Valine + 2-Oxoglutarate <=> 3-Methyl-2-oxobutanoic acid + L-Glutamate (R01214, EC 2.6.1.42). Catalysed by branched-chain amino acid aminotransferase: FJR48_10550.
(6) New starting compound: 2-Oxobutanoate => (S)-2-Aceto-2-hydroxybutanoate. Pyruvate + 2-Oxobutanoate <=> (S)-2-Aceto-2-hydroxybutanoate + CO2 (R08648, EC 2.2.1.6). Catalysed by acetolactate synthase I/II/III large subunit: FJR48_06190; acetolactate synthase I/III small subunit: ilvN.
(7) (S)-2-Aceto-2-hydroxybutanoate <=> (R)-3-Hydroxy-3-methyl-2-oxopentanoate (R05069, EC 1.1.1.86). Catalysed by ketol-acid reductoisomerase: ilvC.
(8) (R)-3-Hydroxy-3-methyl-2-oxopentanoate => (R)-2,3-Dihydroxy-3-methylpentanoate. (R)-2,3-Dihydroxy-3-methylpentanoate + NADP+ <=> (R)-3-Hydroxy-3-methyl-2-oxopentanoate + NADPH + H+ (R05068, EC 1.1.1.86). Catalysed by ketol-acid reductoisomerase: ilvC.
(9) (R)-2,3-Dihydroxy-3-methylpentanoate => (S)-3-Methyl-2-oxopentanoic acid. (R)-2,3-Dihydroxy-3-methylpentanoate <=> (S)-3-Methyl-2-oxopentanoic acid + H2O (R05070, EC 4.2.1.9). Catalysed by dihydroxy-acid dehydratase: ilvD.
(10) (S)-3-Methyl-2-oxopentanoic acid <=> L-Isoleucine. L-Isoleucine + 2-Oxoglutarate <=> (S)-3-Methyl-2-oxopentanoic acid + L-Glutamate (R02199, EC 2.6.1.42). Catalysed by branched-chain amino acid aminotransferase: FJR48_10550.

Reaction sequence 2:
(1) L-Aspartate => 4-Phospho-L-aspartate. ATP + L-Aspartate <=> ADP + 4-Phospho-L-aspartate (R00480, EC 2.7.2.4). Catalysed by aspartate kinase: FJR48_02035.
(2) 4-Phospho-L-aspartate => L-Aspartate 4-semialdehyde. L-Aspartate 4-semialdehyde + Orthophosphate + NADP+ <=> 4-Phospho-L-aspartate + NADPH + H+ (R02291, EC 1.2.1.11). Catalysed by aspartate-semialdehyde dehydrogenase: FJR48_03585.
(3) L-Aspartate 4-semialdehyde => (2S,4S)-4-Hydroxy-2,3,4,5-tetrahydrodipicolinate. L-Aspartate 4-semialdehyde + Pyruvate <=> (2S,4S)-4-Hydroxy-2,3,4,5-tetrahydrodipicolinate + H2O (R10147, EC 4.3.3.7). Catalysed by 4-hydroxy-tetrahydrodipicolinate synthase: FJR48_06715.
(4) (2S,4S)-4-Hydroxy-2,3,4,5-tetrahydrodipicolinate => 2,3,4,5-Tetrahydrodipicolinate. 2,3,4,5-Tetrahydrodipicolinate + NAD+ + H2O <=> (2S,4S)-4-Hydroxy-2,3,4,5-tetrahydrodipicolinate + NADH + H+ (R04198, EC 1.17.1.8). Catalysed by 4-hydroxy-tetrahydrodipicolinate reductase: FJR48_10360. Alternatively: 2,3,4,5-Tetrahydrodipicolinate + NADP+ + H2O <=> (2S,4S)-4-Hydroxy-2,3,4,5-tetrahydrodipicolinate + NADPH + H+ (R04199, EC 1.17.1.8). Catalysed by 4-hydroxy-tetrahydrodipicolinate reductase: FJR48_10360.
(5) 2,3,4,5-Tetrahydrodipicolinate => N-Succinyl-2-L-amino-6-oxoheptanedioate. Succinyl-CoA + 2,3,4,5-Tetrahydrodipicolinate + H2O <=> CoA + N-Succinyl-2-L-amino-6-oxoheptanedioate (R04365, EC 2.3.1.117). Catalysed by 2,3,4,5-tetrahydropyridine-2,6-dicarboxylate N-succinyltransferase: FJR48_05765.
(6) N-Succinyl-2-L-amino-6-oxoheptanedioate => N-Succinyl-LL-2,6-diaminoheptanedioate. N-Succinyl-LL-2,6-diaminoheptanedioate + 2-Oxoglutarate <=> N-Succinyl-2-L-amino-6-oxoheptanedioate + L-Glutamate (R04475, EC 2.6.1.17). Catalysed by acetylornithine/N-succinyldiaminopimelate aminotransferase: FJR48_06885.
(7) N-Succinyl-LL-2,6-diaminoheptanedioate => LL-2,6-Diaminoheptanedioate. N-Succinyl-LL-2,6-diaminoheptanedioate + H2O <=> Succinate + LL-2,6-Diaminoheptanedioate (R02734, EC 3.5.1.18). Catalysed by succinyl-diaminopimelate desuccinylase: dapE (FJR48_04175).
(8) LL-2,6-Diaminoheptanedioate <=> meso-2,6-Diaminoheptanedioate (R02735, EC 5.1.1.7). Catalysed by diaminopimelate epimerase: FJR48_00250.
(9) meso-2,6-Diaminoheptanedioate => L-Lysine. meso-2,6-Diaminoheptanedioate <=> L-Lysine + CO2 (R00451, EC 4.1.1.20). Catalysed by diaminopimelate decarboxylase: lysA (FJR48_02735).

Reaction sequence 3:
(1) 5-Phospho-alpha-D-ribose 1-diphosphate => 1-(5-Phospho-D-ribosyl)-ATP. 1-(5-Phospho-D-ribosyl)-ATP + Diphosphate <=> ATP + 5-Phospho-alpha-D-ribose 1-diphosphate (R01071, EC 2.4.2.17). Catalysed by ATP phosphoribosyltransferase: FJR48_05080.
(2) 1-(5-Phospho-D-ribosyl)-ATP => Phosphoribosyl-AMP. 1-(5-Phospho-D-ribosyl)-ATP + H2O <=> Phosphoribosyl-AMP + Diphosphate (R04035, EC 3.6.1.31). Catalysed by phosphoribosyl-AMP cyclohydrolase / phosphoribosyl-ATP pyrophosphohydrolase: FJR48_10540.
(3) Phosphoribosyl-AMP => 5-(5-Phospho-D-ribosylaminoformimino)-1-(5-phosphoribosyl)-imidazole-4-carboxamide. Phosphoribosyl-AMP + H2O <=> 5-(5-Phospho-D-ribosylaminoformimino)-1-(5-phosphoribosyl)-imidazole-4-carboxamide (R04037, EC 3.5.4.19). Catalysed by phosphoribosyl-AMP cyclohydrolase / phosphoribosyl-ATP pyrophosphohydrolase: FJR48_10540.
(4) 5-(5-Phospho-D-ribosylaminoformimino)-1-(5-phosphoribosyl)-imidazole-4-carboxamide <=> N-(5'-Phospho-D-1'-ribulosylformimino)-5-amino-1-(5''-phospho-D-ribosyl)-4-imidazolecarboxamide (R04640, EC 5.3.1.16). Catalysed by phosphoribosylformimino-5-aminoimidazole carboxamide ribotide isomerase: hisA (FJR48_01900).
(5) N-(5'-Phospho-D-1'-ribulosylformimino)-5-amino-1-(5''-phospho-D-ribosyl)-4-imidazolecarboxamide => D-erythro-1-(Imidazol-4-yl)glycerol 3-phosphate. N-(5'-Phospho-D-1'-ribulosylformimino)-5-amino-1-(5''-phospho-D-ribosyl)-4-imidazolecarboxamide + L-Glutamine <=> D-erythro-1-(Imidazol-4-yl)glycerol 3-phosphate + 1-(5'-Phosphoribosyl)-5-amino-4-imidazolecarboxamide + L-Glutamate (R04558, EC 4.3.2.10). Catalysed by imidazole glycerol-phosphate synthase subunit HisF: hisF (FJR48_00080), wbuZ (FJR48_03820); imidazole glycerol-phosphate synthase subunit HisH: hisH (FJR48_01895), hisH (FJR48_03815).
(6) D-erythro-1-(Imidazol-4-yl)glycerol 3-phosphate => 3-(Imidazol-4-yl)-2-oxopropyl phosphate. D-erythro-1-(Imidazol-4-yl)glycerol 3-phosphate <=> 3-(Imidazol-4-yl)-2-oxopropyl phosphate + H2O (R03457, EC 4.2.1.19). Catalysed by imidazoleglycerol-phosphate dehydratase: hisB (FJR48_05830).
(7) 3-(Imidazol-4-yl)-2-oxopropyl phosphate => L-Histidinol phosphate. L-Histidinol phosphate + 2-Oxoglutarate <=> 3-(Imidazol-4-yl)-2-oxopropyl phosphate + L-Glutamate (R03243, EC 2.6.1.9). Catalysed by histidinol-phosphate aminotransferase: FJR48_02750.
(8) L-Histidinol phosphate => L-Histidinol. L-Histidinol phosphate + H2O <=> L-Histidinol + Orthophosphate (R03013, EC 3.1.3.15). Catalysed by histidinol-phosphatase (PHP family): FJR48_10325.
(9) L-Histidinol => L-Histidinal. L-Histidinol + NAD+ <=> L-Histidinal + NADH + H+ (R03012, EC 1.1.1.23). Catalysed by histidinol dehydrogenase: hisD (FJR48_08950).
(10) L-Histidinal => L-Histidine. L-Histidinal + H2O + NAD+ <=> L-Histidine + NADH + H+ (R01163, EC 1.1.1.23). Catalysed by histidinol dehydrogenase: hisD.

Reaction sequence 4:
(1) Phosphoenolpyruvate + D-Erythrose 4-phosphate => 2-Dehydro-3-deoxy-D-arabino-heptonate 7-phosphate. Phosphoenolpyruvate + D-Erythrose 4-phosphate + H2O <=> 2-Dehydro-3-deoxy-D-arabino-heptonate 7-phosphate + Orthophosphate (R01826, EC 2.5.1.54). Catalysed by 3-deoxy-7-phosphoheptulonate synthase: FJR48_06975.
(2) 2-Dehydro-3-deoxy-D-arabino-heptonate 7-phosphate => 3-Dehydroquinate. 2-Dehydro-3-deoxy-D-arabino-heptonate 7-phosphate <=> 3-Dehydroquinate + Orthophosphate (R03083, EC 4.2.3.4). Catalysed by 3-dehydroquinate synthase: FJR48_05510.
(3) 3-Dehydroquinate => 3-Dehydroshikimate. 3-Dehydroquinate <=> 3-Dehydroshikimate + H2O (R03084, EC 4.2.1.10). Catalysed by 3-dehydroquinate dehydratase II: aroQ (FJR48_08305).
(4) 3-Dehydroshikimate => Shikimate. Shikimate + NADP+ <=> 3-Dehydroshikimate + NADPH + H+ (R02413, EC 1.1.1.25). Catalysed by shikimate dehydrogenase: FJR48_07020.
(5) Shikimate => Shikimate 3-phosphate. ATP + Shikimate <=> ADP + Shikimate 3-phosphate (R02412, EC 2.7.1.71). Catalysed by shikimate kinase: FJR48_08960.
(6) Shikimate 3-phosphate => 5-O-(1-Carboxyvinyl)-3-phosphoshikimate. Phosphoenolpyruvate + Shikimate 3-phosphate <=> Orthophosphate + 5-O-(1-Carboxyvinyl)-3-phosphoshikimate (R03460, EC 2.5.1.19). Catalysed by 3-phosphoshikimate 1-carboxyvinyltransferase: aroA (FJR48_05020).
(7) 5-O-(1-Carboxyvinyl)-3-phosphoshikimate => Chorismate. 5-O-(1-Carboxyvinyl)-3-phosphoshikimate <=> Chorismate + Orthophosphate (R01714, EC 4.2.3.5). Catalysed by chorismate synthase: aroC (FJR48_00360).

Reaction sequence 5:
(1) Chorismate => Anthranilate. Chorismate + Ammonia <=> Anthranilate + Pyruvate + H2O (R00985, EC 4.1.3.27). Catalysed by anthranilate synthase component I: FJR48_07015; anthranilate synthase component II: FJR48_02385. Alternatively: Chorismate + L-Glutamine <=> Anthranilate + Pyruvate + L-Glutamate (R00986, EC 4.1.3.27). Catalysed by anthranilate synthase component I: FJR48_07015; anthranilate synthase component II: FJR48_02385.
(2) Anthranilate => N-(5-Phospho-D-ribosyl)anthranilate. N-(5-Phospho-D-ribosyl)anthranilate + Diphosphate <=> Anthranilate + 5-Phospho-alpha-D-ribose 1-diphosphate (R01073, EC 2.4.2.18). Catalysed by anthranilate phosphoribosyltransferase: trpD (FJR48_06235).
(3) N-(5-Phospho-D-ribosyl)anthranilate <=> 1-(2-Carboxyphenylamino)-1-deoxy-D-ribulose 5-phosphate (R03509, EC 5.3.1.24). Catalysed by phosphoribosylanthranilate isomerase: FJR48_08700.
(4) 1-(2-Carboxyphenylamino)-1-deoxy-D-ribulose 5-phosphate => Indoleglycerol phosphate. 1-(2-Carboxyphenylamino)-1-deoxy-D-ribulose 5-phosphate <=> Indoleglycerol phosphate + CO2 + H2O (R03508, EC 4.1.1.48). Catalysed by indole-3-glycerol phosphate synthase: trpC (FJR48_08065).
(5) Indoleglycerol phosphate => L-Tryptophan. L-Serine + Indoleglycerol phosphate <=> L-Tryptophan + D-Glyceraldehyde 3-phosphate + H2O (R02722, EC 4.2.1.20). Catalysed by tryptophan synthase alpha chain: trpA (FJR48_01855); tryptophan synthase beta chain: trpB (FJR48_05620), trpB (FJR48_09235).

Reaction sequence 6:
(1) L-Aspartate => 4-Phospho-L-aspartate. Reaction R00480 (FJR48_02035), as in step 1 of reaction sequence 2.
(2) 4-Phospho-L-aspartate => L-Aspartate 4-semialdehyde. Reaction R02291 (FJR48_03585), as in step 2 of reaction sequence 2.
(3) L-Aspartate 4-semialdehyde => L-Homoserine. L-Homoserine + NAD+ <=> L-Aspartate 4-semialdehyde + NADH + H+ (R01773, EC 1.1.1.3). Catalysed by homoserine dehydrogenase: FJR48_11040. Alternatively: L-Homoserine + NADP+ <=> L-Aspartate 4-semialdehyde + NADPH + H+ (R01775, EC 1.1.1.3). Catalysed by homoserine dehydrogenase: FJR48_11040.
(4) L-Homoserine => O-Phospho-L-homoserine. ATP + L-Homoserine <=> ADP + O-Phospho-L-homoserine (R01771, EC 2.7.1.39). Catalysed by homoserine kinase: FJR48_07255.
(5) O-Phospho-L-homoserine => L-Threonine. O-Phospho-L-homoserine + H2O <=> L-Threonine + Orthophosphate (R01466, EC 4.2.3.1). Catalysed by threonine synthase: FJR48_07680.

Reaction sequence 7:
(1) L-Glutamate => N-Acetyl-L-glutamate. Acetyl-CoA + L-Glutamate <=> CoA + N-Acetyl-L-glutamate (R00259, EC 2.3.1.1). Catalysed by amino-acid N-acetyltransferase: FJR48_05855; glutamate N-acetyltransferase / amino-acid N-acetyltransferase: argJ (FJR48_08670).
(2) N-Acetyl-L-glutamate => N-Acetyl-L-glutamate 5-phosphate. ATP + N-Acetyl-L-glutamate <=> ADP + N-Acetyl-L-glutamate 5-phosphate (R02649, EC 2.7.2.8). Catalysed by acetylglutamate kinase: argB (FJR48_07125).
(3) N-Acetyl-L-glutamate 5-phosphate => N-Acetyl-L-glutamate 5-semialdehyde. N-Acetyl-L-glutamate 5-semialdehyde + Orthophosphate + NADP+ <=> N-Acetyl-L-glutamate 5-phosphate + NADPH + H+ (R03443, EC 1.2.1.38). Catalysed by N-acetyl-gamma-glutamyl-phosphate reductase: FJR48_08425.
(4) N-Acetyl-L-glutamate 5-semialdehyde => N-Acetylornithine. N-Acetylornithine + 2-Oxoglutarate <=> N-Acetyl-L-glutamate 5-semialdehyde + L-Glutamate (R02283, EC 2.6.1.11). Catalysed by acetylornithine/N-succinyldiaminopimelate aminotransferase: FJR48_06885.
(5) N-Acetylornithine => L-Ornithine. N-Acetylornithine + L-Glutamate <=> L-Ornithine + N-Acetyl-L-glutamate (R02282, EC 2.3.1.35). Catalysed by glutamate N-acetyltransferase / amino-acid N-acetyltransferase: argJ.

Reaction sequence 8:
(1) D-Fructose 6-phosphate + D-Glyceraldehyde 3-phosphate <=> D-Erythrose 4-phosphate + D-Xylulose 5-phosphate (R01067, EC 2.2.1.1). Catalysed by transketolase: FJR48_00895, FJR48_00900, tkt (FJR48_01520).
(2) D-Erythrose 4-phosphate + D-Fructose 6-phosphate <=> Sedoheptulose 7-phosphate + D-Glyceraldehyde 3-phosphate. Sedoheptulose 7-phosphate + D-Glyceraldehyde 3-phosphate <=> D-Erythrose 4-phosphate + D-Fructose 6-phosphate (R08575, EC 2.2.1.2). Catalysed by transaldolase: FJR48_02710.
(3) Sedoheptulose 7-phosphate + D-Glyceraldehyde 3-phosphate <=> D-Ribose 5-phosphate + D-Xylulose 5-phosphate (R01641, EC 2.2.1.1). Catalysed by transketolase: FJR48_00895, FJR48_00900, tkt.
(4) D-Xylulose 5-phosphate <=> D-Ribulose 5-phosphate. D-Ribulose 5-phosphate <=> D-Xylulose 5-phosphate (R01529, EC 5.1.3.1). Catalysed by ribulose-phosphate 3-epimerase: rpe (FJR48_08695).
(5) D-Ribulose 5-phosphate <=> D-Ribose 5-phosphate. D-Ribose 5-phosphate <=> D-Ribulose 5-phosphate (R01056, EC 5.3.1.6). Catalysed by ribose 5-phosphate isomerase B: rpiB (FJR48_05635).

Reaction sequence 9:
(1) Oxaloacetate + Acetyl-CoA => Citrate. Citrate + CoA <=> Acetyl-CoA + H2O + Oxaloacetate (R00351, EC 2.3.3.1). Catalysed by citrate synthase: FJR48_00025.
(2) Citrate => Isocitrate. Citrate <=> cis-Aconitate + H2O (R01325, EC 4.2.1.3). Catalysed by aconitate hydratase 2 / 2-methylisocitrate dehydratase: FJR48_06070. Then: Isocitrate <=> cis-Aconitate + H2O (R01900, EC 4.2.1.3). Catalysed by aconitate hydratase 2 / 2-methylisocitrate dehydratase: FJR48_06070. Alternatively: Citrate <=> Isocitrate (R01324, EC 4.2.1.3). Catalysed by aconitate hydratase 2 / 2-methylisocitrate dehydratase: FJR48_06070.
(3) Isocitrate => 2-Oxoglutarate. Isocitrate + NADP+ <=> Oxalosuccinate + NADPH + H+ (R01899, EC 1.1.1.42). Catalysed by isocitrate dehydrogenase: FJR48_06015. Then: Oxalosuccinate <=> 2-Oxoglutarate + CO2 (R00268, EC 1.1.1.42). Catalysed by isocitrate dehydrogenase: FJR48_06015. Alternatively: Isocitrate + NADP+ <=> 2-Oxoglutarate + CO2 + NADPH + H+ (R00267, EC 1.1.1.42). Catalysed by isocitrate dehydrogenase: FJR48_06015.

Reaction sequence 10:
(1) L-Glutamate => L-Glutamyl 5-phosphate. ATP + L-Glutamate <=> ADP + L-Glutamyl 5-phosphate (R00239, EC 2.7.2.11). Catalysed by glutamate 5-kinase: proB (FJR48_03290), proB (FJR48_07660).
(2) L-Glutamyl 5-phosphate => L-Glutamate 5-semialdehyde. L-Glutamate 5-semialdehyde + Orthophosphate + NADP+ <=> L-Glutamyl 5-phosphate + NADPH + H+ (R03313, EC 1.2.1.41). Catalysed by glutamate-5-semialdehyde dehydrogenase: FJR48_07655.
(3) L-Glutamate 5-semialdehyde => (S)-1-Pyrroline-5-carboxylate. L-Glutamate 5-semialdehyde <=> (S)-1-Pyrroline-5-carboxylate + H2O (R03314). Non-enzymatic.
(4) (S)-1-Pyrroline-5-carboxylate => L-Proline. L-Proline + NADP+ <=> (S)-1-Pyrroline-5-carboxylate + NADPH + H+ (R01251, EC 1.5.1.2). Catalysed by pyrroline-5-carboxylate reductase: FJR48_07665.

Reaction sequence 11:
(1) Carbamoyl phosphate + L-Ornithine => L-Citrulline. Carbamoyl phosphate + L-Ornithine <=> Orthophosphate + L-Citrulline (R01398, EC 2.1.3.3). Catalysed by ornithine carbamoyltransferase: argF (FJR48_09300).
(2) L-Citrulline + L-Aspartate => N-(L-Arginino)succinate. ATP + L-Citrulline + L-Aspartate <=> AMP + Diphosphate + N-(L-Arginino)succinate (R01954, EC 6.3.4.5). Catalysed by argininosuccinate synthase: FJR48_04535.
(3) N-(L-Arginino)succinate => L-Arginine + Fumarate. N-(L-Arginino)succinate <=> Fumarate + L-Arginine (R01086, EC 4.3.2.1). Catalysed by argininosuccinate lyase: argH (FJR48_04990).

Reaction sequence 12:
(1) L-Serine => O-Acetyl-L-serine. L-Serine + Acetyl-CoA <=> O-Acetyl-L-serine + CoA (R00586, EC 2.3.1.30). Catalysed by serine O-acetyltransferase: cysE (FJR48_06165).
(2) O-Acetyl-L-serine + Hydrogen sulfide => L-Cysteine. O-Acetyl-L-serine + Hydrogen sulfide <=> L-Cysteine + Acetate (R00897, EC 2.5.1.47). Catalysed by cysteine synthase: cysK (FJR48_02950).

Reaction sequence 13 (genes listed for only part of it):
(1) L-Aspartate => 4-Phospho-L-aspartate. Reaction R00480 (FJR48_02035), as in step 1 of reaction sequence 2.
(2) 4-Phospho-L-aspartate => L-Aspartate 4-semialdehyde. Reaction R02291 (FJR48_03585), as in step 2 of reaction sequence 2.
(3) L-Aspartate 4-semialdehyde => L-Homoserine. Reaction R01773 (FJR48_11040), as in step 3 of reaction sequence 6. Alternatively: Reaction R01775 (FJR48_11040), as in step 3 of reaction sequence 6.
(4) L-Homoserine => O-Succinyl-L-homoserine. Succinyl-CoA + L-Homoserine <=> CoA + O-Succinyl-L-homoserine (R01777, EC 2.3.1.46). Catalysed by homoserine O-acetyltransferase/O-succinyltransferase: FJR48_07860.
(5) O-Succinyl-L-homoserine => L-Cystathionine. Reaction R03260. No gene is listed for this step.
(6) From the product of step 3: L-Homoserine => O-Phospho-L-homoserine. Reaction R01771 (FJR48_07255), as in step 4 of reaction sequence 6.
(7) O-Phospho-L-homoserine => L-Cystathionine. Reaction R13363. No gene is listed for this step.
(8) L-Cystathionine => L-Homocysteine. L-Cystathionine + H2O <=> L-Homocysteine + Ammonia + Pyruvate (R01286, EC 4.4.1.13). Catalysed by cysteine-S-conjugate beta-lyase: FJR48_02785.
(9) L-Homocysteine => L-Methionine. 5-Methyltetrahydrofolate + L-Homocysteine <=> Tetrahydrofolate + L-Methionine (R00946, EC 2.1.1.13). Catalysed by 5-methyltetrahydrofolate--homocysteine methyltransferase: metH (FJR48_00315). Alternatively: 5-Methyltetrahydropteroyltri-L-glutamate + L-Homocysteine <=> Tetrahydropteroyltri-L-glutamate + L-Methionine (R04405, EC 2.1.1.14). Catalysed by 5-methyltetrahydropteroyltriglutamate--homocysteine methyltransferase: metE (FJR48_06710).

Reaction sequence 14 (genes listed for only part of it):
(1) Glycerone phosphate <=> D-Glyceraldehyde 3-phosphate. D-Glyceraldehyde 3-phosphate <=> Glycerone phosphate (R01015, EC 5.3.1.1). Catalysed by triosephosphate isomerase (TIM): FJR48_09620.
(2) D-Glyceraldehyde 3-phosphate <=> 3-Phospho-D-glyceroyl phosphate. D-Glyceraldehyde 3-phosphate + Orthophosphate + NAD+ <=> 3-Phospho-D-glyceroyl phosphate + NADH + H+ (R01061, EC 1.2.1.12). Catalysed by glyceraldehyde 3-phosphate dehydrogenase (phosphorylating): gap (FJR48_09630).
(3) 3-Phospho-D-glyceroyl phosphate <=> 3-Phospho-D-glycerate. ATP + 3-Phospho-D-glycerate <=> ADP + 3-Phospho-D-glyceroyl phosphate (R01512, EC 2.7.2.3). Catalysed by phosphoglycerate kinase: FJR48_09625.
(4) 3-Phospho-D-glycerate <=> 2-Phospho-D-glycerate. 2-Phospho-D-glycerate <=> 3-Phospho-D-glycerate (R01518, EC 5.4.2.12). Catalysed by 2,3-bisphosphoglycerate-independent phosphoglycerate mutase: FJR48_08730.
(5) 2-Phospho-D-glycerate <=> Phosphoenolpyruvate. 2-Phospho-D-glycerate <=> Phosphoenolpyruvate + H2O (R00658, EC 4.2.1.11). Catalysed by enolase 1/2/3: FJR48_00705.
(6) Phosphoenolpyruvate => Pyruvate. Reaction R00200. No gene is listed for this step.

Reaction sequence 15:
(1) Chorismate <=> Prephenate (R01715, EC 5.4.99.5). Catalysed by chorismate mutase / prephenate dehydratase: pheA (FJR48_02745).
(2) Prephenate => 3-(4-Hydroxyphenyl)pyruvate. Prephenate + NAD+ <=> 3-(4-Hydroxyphenyl)pyruvate + CO2 + NADH + H+ (R01728, EC 1.3.1.12). Catalysed by prephenate dehydrogenase: FJR48_04875.
(3) 3-(4-Hydroxyphenyl)pyruvate => L-Tyrosine. L-Tyrosine + 2-Oxoglutarate <=> 3-(4-Hydroxyphenyl)pyruvate + L-Glutamate (R00734, EC 2.6.1.1, 2.6.1.9). Catalysed by aspartate aminotransferase: FJR48_06170; histidinol-phosphate aminotransferase: FJR48_02750.

Reaction sequence 16 (genes listed for only part of it):
(1) Pyruvate => (R)-2-Methylmalate. Reaction R07399. No gene is listed for this step.
(2) (R)-2-Methylmalate => 2-Methylmaleate. (R)-2-Methylmalate <=> 2-Methylmaleate + H2O (R03896, EC 4.2.1.35). Catalysed by 3-isopropylmalate/(R)-2-methylmalate dehydratase large subunit: FJR48_00420; 3-isopropylmalate/(R)-2-methylmalate dehydratase small subunit: FJR48_05720.
(3) 2-Methylmaleate => D-erythro-3-Methylmalate. 2-Methylmaleate + H2O <=> D-erythro-3-Methylmalate (R03898, EC 4.2.1.35). Catalysed by 3-isopropylmalate/(R)-2-methylmalate dehydratase large subunit: FJR48_00420; 3-isopropylmalate/(R)-2-methylmalate dehydratase small subunit: FJR48_05720.
(4) D-erythro-3-Methylmalate => 2-Oxobutanoate. 2-Oxobutanoate + CO2 + NADH + H+ <=> D-erythro-3-Methylmalate + NAD+ (R00994, EC 1.1.1.85). Catalysed by 3-isopropylmalate dehydrogenase: leuB (FJR48_05725).

Reaction sequence 17 (genes listed for only part of it):
(1) 3-Phospho-D-glycerate <=> 3-Phosphonooxypyruvate. 3-Phospho-D-glycerate + NAD+ <=> 3-Phosphonooxypyruvate + NADH + H+ (R01513, EC 1.1.1.95). Catalysed by D-3-phosphoglycerate dehydrogenase / 2-oxoglutarate reductase: FJR48_05040.
(2) 3-Phosphonooxypyruvate <=> O-Phospho-L-serine. Reaction R04173. No gene is listed for this step.
(3) O-Phospho-L-serine => L-Serine. O-Phospho-L-serine + H2O <=> L-Serine + Orthophosphate (R00582, EC 3.1.3.3). Catalysed by phosphoserine phosphatase: serB (FJR48_01950).

Reaction sequence 18 (genes listed for only part of it):
(1) D-Ribulose 5-phosphate + Formaldehyde <=> D-arabino-Hex-3-ulose 6-phosphate. Reaction R05338. No gene is listed for this step.
(2) D-arabino-Hex-3-ulose 6-phosphate <=> D-Fructose 6-phosphate. Reaction R05339. No gene is listed for this step.
(3) D-Fructose 6-phosphate <=> D-Fructose 1,6-bisphosphate. ATP + D-Fructose 6-phosphate <=> ADP + D-Fructose 1,6-bisphosphate (R00756, EC 2.7.1.11). Catalysed by 6-phosphofructokinase 1: FJR48_02265.
(4) D-Fructose 1,6-bisphosphate <=> D-Glyceraldehyde 3-phosphate. D-Fructose 1,6-bisphosphate <=> Glycerone phosphate + D-Glyceraldehyde 3-phosphate (R01068, EC 4.1.2.13). Catalysed by fructose-bisphosphate aldolase, class II: fbaA (FJR48_08875).

Further reactions:
  L-Threonine => 2-Oxobutanoate. L-Threonine <=> 2-Oxobutanoate + Ammonia (R00996, EC 4.3.1.19). Catalysed by threonine dehydratase: FJR48_06200.
  L-Methionine => S-Adenosyl-L-methionine. Orthophosphate + Diphosphate + S-Adenosyl-L-methionine <=> ATP + L-Methionine + H2O (R00177, EC 2.5.1.6). Catalysed by S-adenosylmethionine synthetase: FJR48_09955.
  S-Ribosyl-L-homocysteine => L-Homocysteine. S-Ribosyl-L-homocysteine <=> (S)-4,5-Dihydroxypentane-2,3-dione + L-Homocysteine (R01291, EC 4.4.1.21). Catalysed by S-ribosylhomocysteine lyase: luxS (FJR48_11200).
  Prephenate => Phenylpyruvate. Prephenate <=> Phenylpyruvate + H2O + CO2 (R01373, EC 4.2.1.51). Catalysed by chorismate mutase / prephenate dehydratase: pheA.
  Phenylpyruvate => L-Phenylalanine. L-Phenylalanine + 2-Oxoglutarate <=> Phenylpyruvate + L-Glutamate (R00694, EC 2.6.1.1, 2.6.1.9). Catalysed by aspartate aminotransferase: FJR48_06170; histidinol-phosphate aminotransferase: FJR48_02750.
  L-Arogenate => L-Phenylalanine. L-Arogenate <=> L-Phenylalanine + H2O + CO2 (R00691, EC 4.2.1.51). Catalysed by chorismate mutase / prephenate dehydratase: pheA.
  D-Ribose 5-phosphate => 5-Phospho-alpha-D-ribose 1-diphosphate. ATP + D-Ribose 5-phosphate <=> AMP + 5-Phospho-alpha-D-ribose 1-diphosphate (R01049, EC 2.7.6.1). Catalysed by ribose-phosphate pyrophosphokinase: FJR48_02100.
  Pyruvate => Oxaloacetate. ATP + Pyruvate + HCO3- <=> ADP + Orthophosphate + Oxaloacetate (R00344, EC 6.4.1.1). Catalysed by pyruvate carboxylase subunit A: FJR48_03305; pyruvate carboxylase subunit B: FJR48_06910.
  3-Methyl-2-oxobutanoic acid => alpha-Isopropylmalate. alpha-Isopropylmalate + CoA <=> Acetyl-CoA + 3-Methyl-2-oxobutanoic acid + H2O (R01213, EC 2.3.3.13). Catalysed by 2-isopropylmalate synthase: FJR48_04760, FJR48_09410, leuA (FJR48_10735).
  alpha-Isopropylmalate => (2R,3S)-3-Isopropylmalate. (2R,3S)-3-Isopropylmalate <=> alpha-Isopropylmalate (R10170, EC 4.2.1.33). Catalysed by 3-isopropylmalate/(R)-2-methylmalate dehydratase large subunit: FJR48_00420; 3-isopropylmalate/(R)-2-methylmalate dehydratase small subunit: FJR48_05720.
  (2R,3S)-3-Isopropylmalate => 4-Methyl-2-oxopentanoate. (2R,3S)-3-Isopropylmalate + NAD+ <=> 4-Methyl-2-oxopentanoate + CO2 + NADH + H+ (R10052, EC 1.1.1.85). Catalysed by 3-isopropylmalate dehydrogenase: leuB.
  L-Aspartate <=> Oxaloacetate. L-Aspartate + 2-Oxoglutarate <=> Oxaloacetate + L-Glutamate (R00355, EC 2.6.1.1). Catalysed by aspartate aminotransferase: FJR48_06170.
  L-Aspartate => L-Asparagine. ATP + L-Aspartate + L-Glutamine + H2O <=> AMP + Diphosphate + L-Asparagine + L-Glutamate (R00578, EC 6.3.5.4). Catalysed by asparagine synthase (glutamine-hydrolysing): asnB (FJR48_00750), asnB (FJR48_03825).
  L-Glutamate => L-Glutamine. ATP + L-Glutamate + Ammonia <=> ADP + Orthophosphate + L-Glutamine (R00253, EC 6.3.1.2). Catalysed by glutamine synthetase: glnA (FJR48_03220), glnA (FJR48_10725).
  L-Glutamine => L-Glutamate. 2 L-Glutamate + NADP+ <=> L-Glutamine + 2-Oxoglutarate + NADPH + H+ (R00114, EC 1.4.1.13). Catalysed by glutamate synthase (NADPH) large chain: gltB (FJR48_06350); glutamate synthase (NADPH) small chain: FJR48_06345.
  Glycine <=> L-Serine. 5,10-Methylenetetrahydrofolate + Glycine + H2O <=> Tetrahydrofolate + L-Serine (R00945, EC 2.1.2.1). Catalysed by glycine hydroxymethyltransferase: FJR48_07000.
  L-Serine => Pyruvate. L-Serine <=> Pyruvate + Ammonia (R00220, EC 4.3.1.19). Catalysed by threonine dehydratase: FJR48_06200.
  (S)-1-Pyrroline-5-carboxylate => L-Proline. L-Proline + NAD+ <=> (S)-1-Pyrroline-5-carboxylate + NADH + H+ (R01248, EC 1.5.1.2). Catalysed by pyrroline-5-carboxylate reductase: FJR48_07665.
  O-Phospho-L-serine => L-Cysteine. O-Phospho-L-serine + Hydrogen sulfide <=> L-Cysteine + Orthophosphate (R07274, EC 2.5.1.47). Catalysed by cysteine synthase: cysK.
  L-Histidinol => L-Histidine. L-Histidinol + 2 NAD+ + H2O <=> L-Histidine + 2 NADH + 2 H+ (R01158, EC 1.1.1.23). Catalysed by histidinol dehydrogenase: hisD.
  L-Leucine <=> 4-Methyl-2-oxopentanoate. L-Leucine + 2-Oxoglutarate <=> 4-Methyl-2-oxopentanoate + L-Glutamate (R01090, EC 2.6.1.42). Catalysed by branched-chain amino acid aminotransferase: FJR48_10550.

Name of this pathway: Biosynthesis of amino acids - Sulfurimonas lithotrophica
KEGG pathway sulg01230
Class: Pathway map

This map presents a modular architecture of the biosynthesis pathways of twenty amino acids, which may be viewed as consisting of the core part and its extensions. The core part is the KEGG module for conversion of three-carbon compounds from glyceraldehyde-3P to pyruvate, together with the pathways around serine and glycine. This KEGG module is the most conserved one in the KEGG MODULE database and is found in almost all the completely sequenced genomes. The extensions are the pathways containing the reaction modules RM001, RM033, RM032, and RM002 for biosynthesis of branched-chain amino acids (left) and basic amino acids (bottom), and the pathways for biosynthesis of histidine and aromatic amino acids (top right). It is interesting to note that the so-called essential amino acids that cannot be synthesized in human and other organisms generally appear in these extensions. Furthermore, the bottom extension of basic amino acids appears to be most divergent containing multiple pathways for lysine biosynthesis and multiple gene sets for arginine biosynthesis.

Modules complete in this genome:
  Valine/isoleucine biosynthesis, pyruvate => valine / 2-oxobutanoate => isoleucine (M00019)
  Cysteine biosynthesis, serine => cysteine (M00021)
  Shikimate pathway, phosphoenolpyruvate + erythrose-4P => chorismate (M00022)
  Tryptophan biosynthesis, chorismate => tryptophan (M00023)
  Histidine biosynthesis, PRPP => histidine (M00026)
  Ornithine biosynthesis, glutamate => ornithine (M00028)
  Citrate cycle, first carbon oxidation, oxaloacetate => 2-oxoglutarate (M00010)
  PRPP biosynthesis, ribose-5P => PRPP (M00005)
  Pentose phosphate pathway, non-oxidative phase, fructose-6P => ribose-5P (M00007)
  Proline biosynthesis, glutamate => proline (M00015)
  Lysine biosynthesis, succinyl-DAP pathway, aspartate => lysine (M00016)
  Threonine biosynthesis, aspartate => homoserine => threonine (M00018)
  Isoleucine biosynthesis, threonine => 2-oxobutanoate => isoleucine (M00570)
  Leucine biosynthesis, 2-oxoisovalerate => 2-oxoisocaproate (M00432)
  Arginine biosynthesis, ornithine => arginine (M00844)
